One subsystem of Latilactobacillus_curvatus_ELA204093__testmultiplegenomes.RAST.fbamodel (TheMEMOLab/SalmonMicrobialGenomeAtlas_SMGA), a genome-scale metabolic model of Latilactobacillus curvatus: 5 reactions and 6 genes.
The model file names no subsystems; reactions are grouped by the subsystem or pathway that their identifiers have in BiGG, VMH, KEGG or MetaCyc, so a group may be only a fragment of its pathway.

1. sn-Glycero-3-phosphocholine glycerophosphohydrolase, EC 3.1.4.2, 3.1.4.46
   H2O + Glycerophosphocholine → H+ + Glycerol-3-phosphate + Choline  (cytosol_0)
   Genes: Latilactobacillus_curvatus_ELA204093__testmultiplegenomes.RAST.CDS.941 or Latilactobacillus_curvatus_ELA204093__testmultiplegenomes.RAST.CDS.806 or Latilactobacillus_curvatus_ELA204093__testmultiplegenomes.RAST.CDS.657 or Latilactobacillus_curvatus_ELA204093__testmultiplegenomes.RAST.CDS.959

2. sn-Glycerol-3-phosphate:NADP+ 2-oxidoreductase, EC 1.1.1.94
   NADP + Glycerol-3-phosphate ⇌ NADPH + H+ + Glycerone-phosphate  (cytosol_0)
   Genes: Latilactobacillus_curvatus_ELA204093__testmultiplegenomes.RAST.CDS.898

3. sn-Glycerol-3-phosphate:NAD+ 2-oxidoreductase, EC 1.1.1.8, 1.1.1.94
   NAD + Glycerol-3-phosphate ⇌ NADH + H+ + Glycerone-phosphate  (cytosol_0)
   Genes: Latilactobacillus_curvatus_ELA204093__testmultiplegenomes.RAST.CDS.898

4. sn-Glycerol-3-phosphate:(acceptor) 2-oxidoreductase, EC 1.1.5.3, 1.1.99.5
   FAD + H+ + Glycerol-3-phosphate ⇌ Glycerone-phosphate + FADH2  (cytosol_0)
   Genes: Latilactobacillus_curvatus_ELA204093__testmultiplegenomes.RAST.CDS.1011

5. sn-Glycero-3-phosphoethanolamine glycerophosphohydrolase, EC 3.1.4.2, 3.1.4.46
   H2O + Glycerophosphoethanolamine → H+ + Glycerol-3-phosphate + Aminoethanol  (cytosol_0)
   Genes: Latilactobacillus_curvatus_ELA204093__testmultiplegenomes.RAST.CDS.959 or Latilactobacillus_curvatus_ELA204093__testmultiplegenomes.RAST.CDS.806 or Latilactobacillus_curvatus_ELA204093__testmultiplegenomes.RAST.CDS.941 or Latilactobacillus_curvatus_ELA204093__testmultiplegenomes.RAST.CDS.657

Subsystem: Glycerophospholipid metabolism